Lactobacillus vaginalis DSM 5837 = ATCC 49540 (Tjmoutinho/Lactobacillus): Anthocyanin biosynthesis
Organism: Limosilactobacillus vaginalis DSM 5837 = ATCC 49540
6 reactions and 1 gene.
The model file names no subsystems; reactions are grouped by the subsystem or pathway that their identifiers have in BiGG, VMH, KEGG or MetaCyc, so a group may be only a fragment of its pathway.

- 4-Coumaroyl-CoA + Pelargonin <=> CoA + Pelargonidin 3-O-beta-D-glucoside 5-O-(6-coumaroyl-beta-D-glucoside) in the cytosol. hydroxycinnamoyl-CoA:anthocyanidin 3,5-diglucoside 5-O-glucoside-6'''-O-hydroxycinnamoyltransferase (EC 2.3.1.153), encoded by 1423814_._6_._peg_._1226.
- Caffeoyl-CoA + Cyanin <=> CoA + Cyanidin 3-glucoside 5-caffeoylglucoside in the cytosol. hydroxycinnamoyl-CoA:anthocyanidin 3,5-diglucoside 5-O-glucoside-6'''-O-hydroxycinnamoyltransferase (EC 2.3.1.153), encoded by 1423814_._6_._peg_._1226.
- Caffeoyl-CoA + Delphin <=> CoA + Delphinidin 3-glucoside 5-caffoyl-glucoside in the cytosol. hydroxycinnamoyl-CoA:anthocyanidin 3,5-diglucoside 5-O-glucoside-6'''-O-hydroxycinnamoyltransferase (EC 2.3.1.153), encoded by 1423814_._6_._peg_._1226.
- 4-Coumaroyl-CoA + Delphin <=> CoA + Delphinidin 3-O-beta-D-glucoside 5-O-(6-coumaroyl-beta-D-glucoside) in the cytosol. hydroxycinnamoyl-CoA:anthocyanidin 3,5-diglucoside 5-O-glucoside-6'''-O-hydroxycinnamoyltransferase (EC 2.3.1.153), encoded by 1423814_._6_._peg_._1226.
- Caffeoyl-CoA + Pelargonin <=> CoA + Pelargonidin 3-glucoside 5-caffeoylglucoside in the cytosol. hydroxycinnamoyl-CoA:anthocyanidin 3,5-diglucoside 5-O-glucoside-6'''-O-hydroxycinnamoyltransferase (EC 2.3.1.153), encoded by 1423814_._6_._peg_._1226.
- 4-Coumaroyl-CoA + Cyanin <=> CoA + Cyanidin 3-O-beta-D-glucoside 5-O-(6-coumaroyl-beta-D-glucoside) in the cytosol. hydroxycinnamoyl-CoA:anthocyanidin 3,5-diglucoside 5-O-glucoside-6'''-O-hydroxycinnamoyltransferase (EC 2.3.1.153), encoded by 1423814_._6_._peg_._1226.